One subsystem of KBase model GCF_000092405.1, a genome-scale metabolic model of Syntrophothermus lipocalidus DSM 12680: 10 reactions and 9 genes.
The model file names no subsystems; reactions are grouped by the subsystem or pathway that their identifiers have in BiGG, VMH, KEGG or MetaCyc, so a group may be only a fragment of its pathway.

1. 1-Deoxy-D-xylulose-5-phosphate isomeroreductase, EC 1.1.1.267
   NADP + 2-C-methyl-D-erythritol4-phosphate <-> NADPH + H+ + 1-deoxy-D-xylulose5-phosphate  (cytosol)
   Genes: SLIP_RS04900

2. Isopentenyl-diphosphate delta3-delta2-isomerase, EC 5.3.3.2
   Isopentenyldiphosphate <-> DMAPP  (cytosol)
   Genes: SLIP_RS05775 or SLIP_RS07345

3. Dimethylallyl-diphosphate:isopentenyl-diphosphate, EC 2.5.1.1
   Isopentenyldiphosphate + DMAPP -> PPi + H+ + Geranyldiphosphate  (cytosol)
   Genes: SLIP_RS02105

4. Geranyl-diphosphate:isopentenyl-diphosphate geranyltrans-transferase, EC 2.5.1.10
   Isopentenyldiphosphate + Geranyldiphosphate -> PPi + H+ + Farnesyldiphosphate  (cytosol)
   Genes: SLIP_RS02105

5. trans,trans-Farnesyl-diphosphate:isopentenyl-diphosphate farnesyltranstransferase, EC 2.5.1.29
   Isopentenyldiphosphate + Farnesyldiphosphate -> PPi + H+ + Geranylgeranyl diphosphate  (cytosol)
   Genes: SLIP_RS07120 or SLIP_RS01065

6. Undecaprenyl diphosphate synthase, EC 2.5.1.31
   8 Isopentenyldiphosphate + Farnesyldiphosphate <-> 8 PPi + 8 H+ + Bactoprenyl diphosphate  (cytosol)
   Genes: SLIP_RS04885

7. CTP: 2-C-Methyl-D-erythritol 4-phosphate cytidylyltransferase, EC 2.7.7.60
   CTP + 2-C-methyl-D-erythritol4-phosphate <-> PPi + 4--cytidine5-diphospho-2-C-methyl-D-erythritol  (cytosol)
   Genes: SLIP_RS11235

8. ATP:4-(Cytidine 5'-diphospho)-2-C-methyl-D-erythritol 2-phosphotransferase, EC 2.7.1.148
   ATP + 4--cytidine5-diphospho-2-C-methyl-D-erythritol -> ADP + H+ + 2-phospho-4--cytidine5-diphospho-2-C-methyl-D-erythritol  (cytosol)

9. 2-Phospho-4-(cytidine 5'-diphospho)-2-C-methyl-D-erythritol CMP-lyase (cyclizing), EC 4.6.1.12
   2-phospho-4--cytidine5-diphospho-2-C-methyl-D-erythritol <-> CMP + 2-C-methyl-D-erythritol2-4-cyclodiphosphate  (cytosol)
   Genes: SLIP_RS11230

10. 1-hydroxy-2-methyl-2-(E)-butenyl 4-diphosphate reductase (dmpp), EC 1.17.1.2
   NADH + H+ + 1-Hydroxy-2-methyl-2-butenyl 4-diphosphate -> H2O + NAD + DMAPP  (cytosol)

Subsystem: Terpenoid backbone biosynthesis